One subsystem of 411489.0 (lanl/friendlyNets), a genome-scale metabolic model of Clostridium sp. L2-50: 3 reactions and 1 gene.
The model file names no subsystems; reactions are grouped by the subsystem or pathway that their identifiers have in BiGG, VMH, KEGG or MetaCyc, so a group may be only a fragment of its pathway.

1. Biotin:CoA ligase (AMP-forming), EC 6.2.1.11, 6.3.4.10, 6.3.4.11
   BIOT + ATP → PPi + Biotinyl-5-AMP  (cytosol)
   Genes: EDO58634.1

2. Biotinyl-5'-AMP:apo-[carboxylase] ligase (AMP-forming), EC 6.3.4.10, 6.3.4.11, 6.3.4.15
   Biotinyl-5-AMP + Apo-[carboxylase] ⇌ AMP + H+ + Holo-[carboxylase]  (cytosol)
   Genes: EDO58634.1

3. S-Adenosyl-L-methionine:8-amino-7-oxononanoate aminotransferase, EC 2.6.1.62
   8-Amino-7-oxononanoate + S-Adenosyl-L-methionine → 7-8-Diaminononanoate + S-Adenosyl-4-methylthio-2-oxobutanoate  (cytosol)

Subsystem: Biotin metabolism